BiGG_exchanges (MGXlab/DNNGIOR): Exchange and demand reactions (part 1 of 3)
Organism: an organism or community that the file does not name
2507 reactions.

Boundary reactions, extracellular space, both ways: (S)-Propane-1,2-diol; Meso-2,6-Diaminoheptanedioate; 3-Hydroxypropanoate; L-alanine-D-glutamate; L-alanine-D-glutamate-meso-2,6-diaminoheptanedioate-D-alanine; N-Acetyl-D-glucosamine; N-Acetyl-D-glucosamine_1-phosphate; N-Acetylneuraminate; 4-Amino-4-deoxy-L-arabinose modified core oligosaccharide lipid A; Agmatine; D-Allose; AMP_C10H12N5O7P; Aerobactin minus Fe3; L-Aspartate; Butyrate_(n-C4:0); Cobinamide; Cadmium; Chloride; Chloramphenicol; CMP_C9H12N3O8P; D-Carnitine; Cytosine; Copper; D-Cysteine; Deoxycytidine; DGMP_C10H12N5O7P; DTMP_C10H13N2O8P; Deoxyuridine; (enterobacterial common antigen)x4 core oligosaccharide lipid A; Enterochelin; Ethanol; Formaldehyde; Iron_(Fe3+); Fe(III)hydroxamate; D-Fructose; Fructoselysine; D-Glucose_1-phosphate; Glycerophosphoserine; Galactitol; D-Galacturonate; D-Glucosamine; Gamma-butyrobetaine; GDP_C10H12N5O11P2; D-Glucose; D-Glucarate; D-Glucuronate; L-Glutamine; L-Glutamate; D-Glyceraldehyde; Glycerol; Guanosine; Oxidized_glutathione; Guanine; Hexadecenoate_(n-C16:1); L-Idonate; L-Isoleucine; Isethionic_acid; Potassium; Maltotetraose; D-Methionine; Magnesium; Minocycline; Myo-Inositol_hexakisphosphate; D-Mannitol; Methanesulfonate; Nitrous_oxide; Nitrite; Novobiocin; (O16 antigen)x4 core oligosaccharide lipid A; Superoxide_anion; Phenylpropanoate; L-Proline; Putrescine; Pyruvate; Quinate; Rifampin; L-Rhamnose; D-Sorbitol; L-Serine; Sulfate; Spermidine; Taurine_C2H7NO3S; L-Threonine_O-3-phosphate; Trehalose; Phosphotyrosine; UDP-N-acetyl-D-galactosamine; UDPglucose; Uridine; Xanthosine_5'-phosphate; 2 methylbutyl acetate; 2 methyl 1 butanol; 2 methylpropanal; 2 phenylethanol; Acetic ester; Allantoate; R R 2 3 Butanediol; 7,8-Diaminononanoate; Episterol ester yeast specific; Ergosterol ester yeast specific; Fecosterol_C28H46O; FMN_C17H19N4O9P; Isobutyl alcohol; Indole 3 ethanol; Xylitol_C5H12O5; Ferrioxamine-B; Phosphoenolpyruvate; L-gulonate; Isocitrate; Ferrioxamine-B-fe; D-Glycerate_2-phosphate; Residual-atoms-of-reaction-DMBZIDSYN; N Ribosylnicotinamide; Cellobiose; 3 Hydroxyphenylacetic acid; Penicillin G; 2 3 2'3' Tetrakis beta hydroxymyristoyl D glucosaminyl 1 6 beta D glucosamine 1 4' bisphosphate; 2-Dehydro-D-gluconate; Ferulate; P-methyltoluene; Pentanesulfonate; Toluene; Pimelate; Coenzyme_A; Bimane; 2-Oxobutanoate; P-Cresol; 4-Hydroxybenzaldehyde; Arsenate; Anode (reduced); Isobutyrate; Mn4+; Outer Membrane Cytochrome c type oxidized (low potential); Outer Membrane Cytochrome c type reduced 1(low potential); Oxalate; 1-Propanol; Uranium(IV); Light; 2-(beta-D-Glucosyl)-sn-glycerol; 10-Formyltetrahydrofolate; 10-formyltetrahydrofolate-[Glu](7); 13-cis-retinoyl_glucuronide; 3,4-Dihydroxy-L-phenylalanine; 3-Methylimidazoleacetic_acid; 4hdebrisoquine_c; 4-Methylpentanal; 4-Pyridoxate; 5alpha-Dihydrotestosterone; Haxglutamyl folate (DHF); Rtotal_c; R total 2 position.

Boundary reactions, extracellular space, both ways: Type IIIA glycolipid; 3',8'-LD1; Andrstrn_c; Antipyrene_c; (+)-alpha-Pinene; Biocyt_c; Cholate_c; Chsterol_c; Creatine_cytosol; Chenodeoxyglycocholate; Dehydroascorbate; Dehydroepiandrosterone_sulfate; Digalactosylceramidesulfate; Ebastine_c; Elaidic_acid; Estradiol_c; 16-Glucuronide-estriol; Estrone 3-glucosiduronic acid; V3Fuc,III3Fuc-nLc6Cer; (Gal)3 (Glc)1 (GlcNAc)2 (LFuc)3 (Cer)1; Lacto-N-fucopentaosyl III ceramide; Fucosyl galactosylgloboside (homo sapiens); Globoside (homo sapiens); GD1beta (homo sapiens); GQ1balpha (homo sapiens); Hyaluronan; Heptadecanoate C170; IDP_C10H11N4O11P2; Keratan sulfate I, degradation product 1; Leukotriene C4 ER; Leukotriene D4 ER; Lysophosphatidylcholine (homo sapiens); Naphthalene; Sulfate derivative of norepinephrine; Hydroxide ion HO; Peptidyl-L-lysine; Alpha-N-Phenylacetyl-L-glutamine; Prostaglandin_E1; Prostaglandin_F2alpha; Prostaglandin_H2; Fatty acid retinol; Sphinganine 1 phosphate; Stearidonic acid C18:4, n-3; Triacylglycerol (homo sapiens); Paclitaxel; Taurochenodeoxycholate; Tetracosatetraenoic acid n-6; Triiodothyronine_sulfate; Testosterone 3-glucosiduronic acid; Thromboxane_A2; Tyramine_O-sulfate; UDP_C9H11N2O12P2; UTP_C9H11N2O15P3; W hydroxy testosterone; 19-Hydroxytestosterone; Omega hydroxy tetradecanoate (n-C14:0); Cholesterol ester (from FULLR2); Cholesterol_ester; Chondroitin sulfate E (GalNAc4,6diS-GlcA), precursor 2; Chondroitin sulfate E (GalNAc4,6diS-GlcA), degradation product 1; Chondroitin sulfate E (GalNAc4,6diS-GlcA), degradation product 2; M(em)3gacpail hs r; (S)-2-Acetolactate; Cob(I)alamin-HBI; Sulfur; Unknown degradation product of cbl1 for adocbl-HBI synthesis; Cellulose (n=6 repeating units); Laminarin (n=30 repeat units, beta -1,3 glc); Two disacharide linked murein units, tetrapeptide corsslinked tetrapeptide (A2pm->D-ala) (middle of chain); Two linked disacharide pentapeptide and tripeptide murein units (uncrosslinked, middle of chain); 2,6-Dimethylaniline; Phosphatidylethanolamine_(18:0/18:1(9Z)); Phosphatidylethanolamine_(18:0/18:2(9Z,12Z)); Phosphatidylethanolamine_(18:0/18:4(5Z,9Z,12Z,15Z)); Phosphatidylethanolamine_(18:1(11Z)/18:1(9Z)); Phosphatidylethanolamine_(18:1(9Z)/18:1(9Z)); Phosphatidylethanolamine_(18:1(9Z)/18:2(9Z,12Z)); Phosphatidylglycerophosphate (1-(9Z)-octadecenoyl,2-hexadecanoyl, 18:1(9Z)/16:0); Thioguanine; L alanylglycine; L Arabinitol; Ala L Thr L; Antimonite_Sb; ARSENOBETAINE_C5H11AsO2; Cob II alamin; Crotonobetaine; Ferrichrome_C24H38FeN9O11; Ferroxamine_C25H46FeN6O8; Gly Gln; Gly glu L; Glycogen_C6H10O5; Hydroquinone; D-Mannose_1-phosphate; L Ornithine; Proline betaine; Starch_C12H20O10; Mature Bacillus subtilis subtilisin; All-trans-Retinyl_palmitate; 1 acyl phosphoglycerol; 3-hydroxyhexadecanoylcarnitine; 4-Methyl-2-oxopentanoate; Spermine_monoaldehyde; Hypothiocyanite; Maltononaose; Neocasomorphin_(1-5); Kinetensin_1-8; Neuromedin_N; Histidyl-prolinamide; Gama-CEHC-glucuronide; Lysyl-proline; 4-nitrophenyl_phosphate(2-); Dihydroneopterin; 3-Ketolactose; Gamma-Glutamyl-beta-cyanoalanine; GM1-pool; Prostaglandin-b2; Prostaglandin_E3; Prostaglandin-f1alpha; Prostaglandin-g2; Beta-glucans; Adipoyl carnitine; 5-Carboxypentanoyl carnitine; Octanoyl_carnitine; Coproporphyrinogen_I; N-acylsphingosine; CTP_C9H12N3O14P3; Deoxycholate; III3Fuc-nLc6Cer; Lea_glycolipid; (Gal)2 (GalNAc)1 (Glc)1 (GlcNAc)1 (LFuc)2 (Cer)1; IV3-a-Neu5Ac,III4-a-Fuc-Lc4Cer; (Gal)4 (Glc)1 (GlcNAc)3 (LFuc)3 (Cer)1; Lacto-N-fucopentaosyl III ceramide; Globoside; Beta glucan-taurodeoxycholic acid complex; Glycylleucine; Glycylsarcosine; GP1c; GQ1b; Guar gum-taurocholic acid complex; Mannosyl-3-(phosphoethanolaminyl-mannosyl)-glucosaminyl-acylphosphatidylinositol_(M4A)); Mannosyl-3-(phosphoethanolaminyl-mannosyl)-glucosaminyl-acylphosphatidylinositol-Protein_(M4A); Phosphatidylcholine; Ubiquinone-10; Ubiquinol-10; Taurodeoxycholate; Tetradecanoyl_carnitine; Cholesterol_ester; 2 hydroxy 3 methyl butanoate; 2 hydroxy 3 methyl pentanoate; L 2 hydroxyisocaproate; 2 methyl butanoic acid.

Boundary reactions, extracellular space, both ways: 2 methylpropanoic acid; Cesium_ion; Photon (417 to 472 nm, indigo/blue); Photon_(460nm-480nm); Excited chlorophyll A, Soret band (short wavelength); Excited_beta-carotene; Isomaltose_C12H22O11; ITP_C10H11N4O14P3; Cyanosulfurous Acid Anion; Kinetensin_4-8; Decanoyl_Carnitine; Dodecanedioyl_Carnitine; 3-Hydroxy Trans7,10-Hexadecadienoyl Carnitine; Glutaryl_Carnitine; Dodecenoyl_Carnitine; 3-Hydroxyhexadecenoylcarnitine; Tetradecadienoyl_Carnitine; N-Carbamoyl-beta-alanine; Creatinine; 4-Hydroxy-2-quinolinecarboxylic_acid; 3 Hydroxyanthranilate; 3 Hydroxy L kynurenine; N,N-Dimethylglycine; Orotidine_5'-phosphate; N(omega)-(L-Arginino)succinate; 1-Myristoylglycerophosphocholine; 1-Palmitoylglycerophosphoethanolamine; Phosphatidylinositol (homo sapiens); 1-Palmitoylglycerophosphoinositol; 2-Linoleoylglycerophosphocholine; 2-Oleoylglycerophosphocholine; 2-Palmitoylglycerophosphocholine; 1-Gamma-Linolenoyl-Cholesterol, Cholesterol-Ester (18:3, Delta 6, 9, 12); 1-Timnodnoyl-Cholesterol, Cholesterol-Ester (20:5, Delta 5,8,11,14,17); Cholesteryl Arachidonate, Cholesterol-Ester (20:4, Delta 5,8,11,14); 1-Pentadecanoylglycerophosphocholine, Sn1-Lpc (15:0); 1-Octadeca-Trienoylglycerophosphocholine, Sn1-Lpc (18:3, Delta 9, 12, 15); 1-Eicosatetraenoylglycerophosphocholine (Delta 8, 11, 14, 17), Sn1-Lpc (20:4); 1-Eicosatrienoylglycerophosphoethanolamine (Delta 11, 14, 17), Lpe (20:3); 1-Didecanoylglycerophosphoethanolamine (C12:0 Pe); 1-Heptadecanoylglycerophosphoethanolamine (C17:0 Pe); 1-Lignocericylglycerophosphocholine (24:0), Lysopc A C24; Lysopc A C26:1 (Delta 5); Lysopc A C28:1 (Delta 5); Lysopc A C28:0; 1-Eicosatrienoylglycerophosphocholine (Delta 11, 14, 17); 1-Heptadecanoylglycerophosphocholine; 1-Linoleoylglycerophosphocholine (Delta 9,12); 1-Stearoylglycerol; 3 Methylthiopropionate; Phenyllactate; 3-Hydroxy-2-methylpropanoate; 3-Methylhistidine; 3-Ureidoisobutyrate; 5,6-dihydrouracil; Acetyl-L-Lysine; Adipic acid; hexane-1,6-dioic acid; Phosphatidic acid (homo sapiens); O-Arachidonoyl_Ethanolamine; 13(S)-HPODE(1-); 5(S)-HETE; Lipoxin_B4(1-); 8,9-EET; 11,12-EET; 9(10)-EpOME; 14,15-DiHETE; Docosahexaenoyl_Ethanolamide; Dodecanedioic_Acid; Heptadecanoyl Thanolamide (C17:0); Hexanoyl-CoA_(n-C6:0CoA); R Mevalonate; 1D-myo-Inositol_1-phosphate; N-Acetyl-L-aspartate; Pentadecanoyl Thanolamide (C15:0); Sm (D18:1/21:0), Sphingomyelin; Sm (D18:1/22:0), Sphingomyelin; Sm (D18:1/22:1), Sphingomyelin; Cia-5,8, Tetradecadienoic Acid; L-Threonate; N6,N6,N6-Trimethyl-L-lysine; Urocanate_C6H5N2O2; 6,7-Dihydrobiopterin; Alanyl-Lysine-Threonine; Arginyl-Alanyl-Alanine; Arginyl-Arginine; Arginyl-Glutamyl-Glutamate; Arginyl-Prolyl-Threonine; Arginyl-Seryl-Serine; Asparaginyl-Tyrosyl-Glycine; Aspartyl-Asparaginyl-Glutamate; Aspartyl-Lysyl-Glutamate; Cystyl-Asparaginyl-Methionine; Cystyl-Glutaminyl-Methionine; Cystyl-Glutamyl-Histidine; Cystyl-Glutamyl-Tryptophan; Glutaminyl-Asparaginyl-Glutamine; Glutaminyl-Lysyl-Lysine; Glutaminyl-Prolyl-Glutamate; Glutaminyl-Tyrosyl-Leucine; Glutamyl-Isoleucyl-Lysine; Glutamyl-Methionine; Glutamyl-Threonyl-Lysine; Glutamyl-Tryptophanyl-Alanine; Histidyl-Arginyl-Serine; Histidyl-Glutaminyl-Alanine; Histidyl-Lysyl-Threonine; Histidyl-Methionyl-Glutamine; Histidyl-Prolyl-Lysine; Isolecyl-Glycyl-Arginine; Leucyl-Asparaginyl-Aspartate; Leucyl-Prolyl-Arginine; Leucyl-Tyrosyl-Tyrosine; Lysyl-Tyrosyl-Isoleucine; Methionyl-Tryptophanyl-Phenylalanine; Phenylalanyl-Leucyl-Histidine; Phenylalanyl-Lysyl-Alanine; Phenylalanyl-Lysyl-Proline; Phenylalanyl-Phenylalaninyl-Threonine; Phenylalanyl-Prolyl-Arginine; Prolyl-Glutamatsyl-Lysine; Prolyl-Lysyl-Proline; Seryl-Glycyl-Glutamate; Seryl-Lysyl-Histidine; Seryl-Phenylalanyl-Lysine; Seryl-Tryptophanyl-Histidine; Threonyl-Seryl-Arginine; Threonyl-Tyrosyl-Methionine; Tryptophanyl-Glutamyl-Leucine; Tryptophanyl-Methionyl-Arginine; Tryptophanyl-Phenylalanine; Tryptophanyl-Prolyl-Leucine; Tryptophanyl-Seryl-Tyrosine; Tryptophanyl-Threonyl-Tyrosine; Tryptophanyl-Tyrosyl-Glutamine; Tyrosyl-Aspartyl-Arginine; Valyl-Histidyl-Asparagine; Valyl-Phenylalanyl-Arginine; Valyl-Tryptophanyl-Phenylalanine; Sphingomyelin (homo sapiens); Core7_g; Menaquinone-10; Menaquinone-11; STn antigen g; Phosphorylase-limit dextrin (glycogenin-1,6{4[1,4-Glc], 4[1,4-Glc]}); 3alpha,7alpha,26-Trihydroxy-5beta-cholestane; 7alpha-Hydroxycholest-4-en-3-one; 7alpha,12alpha-Dihydroxycholest-4-en-3-one; Menaquinone_8; 3-Methoxy-4-hydroxymandelate; Vanil-Lactate.

Boundary reactions, extracellular space, both ways: 2-Hydroxy-3-Methyl-Valerate; 2-Methyl-3-Hydroxy-Valerate; 3-Hydroxyisovaleric_Acid; 3-Hydroxy-Adipate; 5-Hydroxyhexanoic_Acid; 7-Hydroxy-Octanoate; Ethylmalonic_Acid; 2-Hydroxy-Glutarate; Androst-4-ene-3,17-dione; 2-Hydroxyestradiol-17beta; 2-Methoxyestrone; 11-Deoxycorticosterone; Allopregnanolone; 5alpha-Pregnane-3,20-dione; N-methylsalsolinol; Tryptamine_cytosol; Selenomethionine; 5,15-DiHETE; 15-deoxy-prostaglandin_J2; 11-dehydrothromboxane_B2; 15(R)-HEPE; Squalene_C30H50; 9-cis-retinoate; ApoC1; Formyl-N-acetyl-5-methoxykynurenamine; Peroxynitrite; Uroporphyrin_I; Malonic_dialdehyde; Sphingosine_cytosol; Imidazole-4-acetate; Cocaine; Dopamine_4-O-Sulphate; 6,7-dihydroxy-1,2,3,4-tetrahydroisoquinoline; Galactosyl glucosyl ceramide; GA1 (homo sapiens); GM1b (homo sapiens); GD1a (homo sapiens); Fatty-Acid-Chylomicron-Pool; Monoacylglycerol-Chylomicron-Pool; 10Z-Heptadecenoic_Acid; 7Z-Tetradecenoic_Acid; 10Z,13Z,16Z-Docosatriynoic_Acid; 11Z-Docosenoic_Acid; Heneicosanoic_Acid; 5Z-Tetradecenoic_Acid; 17Z-Hexacosenoic_Acid; Valeric_Acid; Nicotinamide adenine dinucleotide - reduced; DITP(4-); Hnifedipine_c; Maltopentaose; Maltotetraose; D-Glucose_1,6-Bisphosphate; Retinyl_Palmitate; Guanidine; (Gal)4 (Glc)1 (GlcNAc)3 (LFuc)2 (Cer)1; V3(Neuac)2-Gb5Cer ((Gal)3 (GalNAc)1 (Glc)1 (Neu5Ac)2 (Cer)1); 2-keto-3-deoxy-D-glycero-D-galactononic_acid; ({[(mannosyl),(phosphoethanolaminyl)]-dimannosyl},{phosphoethanolaminyl})-mannosyl-glucosaminyl-acylphosphatidylinositol-Protein_(M4B); 12-Dehydrocholic acid; 12-Oxodeoxycholic acid; 12oxo-3alpha,7alpha-Dihydroxy-5beta-cholan-24-oic acid; 3-Dehydrochenodeoxychollyc acid; 7oxo-3alpha-hydroxy-5beta-cholan-24-oic acid; Chenodeoxycholic acid-24glucuronide, CDCA-24G; Deoxycholic acid 3-sulfate; Hyocholic acid-24glucuronide, HCA-24G; Hyodeoxycholic acid-24glucuronide, HDCA-24G; Hyocholic acid; gamma-Muricholate; Lithocholic acid-3glucuronide, CDCA-3G; Taurohyocholic acid; N-(3alpha,6alpha,7alpha-Trihydroxy-5beta-cholan-24-oyl)taurine; Tauroursodeoxycholic acid 3-sulfate; 12-HT or M-VI, 12-hydroxy tacrolimus; 2-hydroxy-atorvastatin-lactone / ortho-hydroxy-atorvastatin lactone; 3'-alpha,5'beta-dihydroxy-pravastatin / 3'-alpha5'beta6'beta-trihydroxy pravastatin; 3-hydroxy_S-ibuprofen-glucuronide; 3-hydroxy_S-ibuprofen; 3''-hydroxy-lovastatin acid form; 3-hydroxy-acetaminophen; 4-beta-OH-gliclazide; 4-OH-midazolam-glucuronide; 5,6-epoxy-3-alpha-iso-pravastatin; 6'-beta-carboxy-simvastatin-acid_form; 6'-beta-hydroxy-methyl-simvastatin-acid_form; 7-hydroxy-3-alpha-iso-pravastatin; AM1AL_(cyclosporine); AM1c9_(cyclosporine); AM1c_(cyclosporine); AM1c-glucuronide_(cyclosporine); AM1_(cyclosporine); AM4N_(cyclosporine); S-carboxy ibuprofen glucuronide; Carboxy-gliclazide; Cerivastatin; Cysteine-conjugate-acetaminophen; N-desisopropyl-fluvastatin; Des-isopropyl-dihydro-fluvastatin-tetranor-glucuronide; Gliclazide; Ibuprofen-R; Ibuprofen-S; 3'-hydroxy-iso-delta-4',5'-hydroxy acid form of lovastatin; Losartan-M5; Lovastatin lactone form; Midazolam-glucuronide; Acetaminophen-mercapturate-conjugate/N-acetyl-cysteine-acetaminophen; N-desmethyl-rosuvastatin; Acid metabolite of nifedipine; Oxypurinol-1-riboside; Sulphate-conjugate-3-methoxy-acetaminophen; Simvastatin lactone form; Torasemide-M3; 1-alpha,25-Dihydroxyvitamin_D2; Octacosanoyl-CoA; 14-methyl-hexa-decanoyl-ACP; 4-Amino-5-hydroxymethyl-2-methylpyrimidine; Ala-Gln; ARSENOBETAINE; D-Mannitol_1-phosphate; Decanoyl-ACP_(n-C10:0ACP); Arbutin_6-phosphate; Lipid IVa with palmitoyl; 5'-deoxyribose; (chole)sterol_ester; A-D-glucose_c; Cob(I)yrinate a,c diamide; Diacetylchitobiose; 2,3-dihydroxybenzoate; Trimethylamine; Esculin; Isocaproate; Glyceraldehyde_3-phosphate; 2(alpha-D-Mannosyl-6-phosphate)-D-glycerate; UDP-N-acetyl-3-O-(1-carboxyvinyl)-D-glucosamine; 1 Acyl sn glycerol hexadecanoate; 1 Acyl sn glycerol nC181d9; 2,5-diketo-D-gluconate; N N bis 3 5 dinitrotolyl amine; 3 hydroxy cis myristol 7 en; 3 Hydroxydodecanoic 6 en acid; 3 Hydroxy 9 phenylnonanoic acid; 3 hydroxy 5Z tetradecenic acid; 3 Hydroxytetradecanoic acid; Alginate 1 units of acetylated D mannuronate and 4 units ofL guluronate; Ampicillin; Beta alanylL leucine; Carboxymycobactin T (R=8 carbon, final carbon is carboxyl group); 1 2 Diacyl sn glycerol nC182d9d12; L_Ectoine; Iron(III) chelated carboxymycobactin T (R=8 carbon, final carbon is carboxyl group); Iron III chelated mycobactin T; Glycol; L_glycinylglutamate; Delta Guanidinovaleric acid.

Boundary reactions, extracellular space, both ways: L_histidinylhistidine; D_Leucine; Lipopolysacharide LPS from P putida KT2440; D_Mannuronate; Nonanoate_C9H17O2; Pb2; 9 Phenylnonanoic acid; 5 phenylvaleric acid; Beta 1 4 glycosidic 2 beta D mannuronic 3L guluronic acid; Pyoverdine P putida specific; Siroheme_C42H36FeN4O16; 2_Decanone; 4_Oxopentanoate; Undecaprenyl diphosphate galactose-rhamnose-mannose min; Extracellular lipopolysaccharide group O:38 with a short O antigen polysaccharide; Periplasmic lipopolysaccharide group O:48 with a long O antigen polysaccharide; Lipopolysaccharide O:9 46: Lipid A - [Undecaprenyl-diphosphate-galactose-(alpha 1->3)-rhamnose-(alpha 1->4)-mannose-(alpha1->3)-tyvelose] 25; Extracellular lipopolysaccharide group O:18 with a very long O antigen polysaccharide; Extracellular lipopolysaccharide group O:53 with a very long O antigen polysaccharide; Lipopolysaccharide O:67: Lipid A - [galactose-(beta1->3)-galactofuranose-(alpha1->3)] 20; Extracellular lipopolysaccharide group O:6 14 with a long O antigen polysaccharide; Periplasmic lipopolysaccharide group O:1 3 19 with a very long O antigen polysaccharide; Extracellular lipopolysaccharide group O:41 with very long O antigen; Extracellular lipopolysaccharide group O:28ac with a short O antigen polysaccharide; Extracellular lipopolysaccharide group O:52 with a very long O antigen polysaccharide; Extracellular lipopolysaccharide group O:50 with a long O antigen polysaccharide; Lipopolysaccharide O:9 46: Lipid A - [Undecaprenyl-diphosphate-galactose-(alpha 1->3)-rhamnose-(alpha 1->4)-mannose-(alpha1->3)-tyvelose] 100; Extracellular lipopolysaccharide group O:44 with a short O antigen polysaccharide; Periplasmic lipopolysaccharide group O:9 with a very long O antigen polysaccharide; Periplasmic lipopolysaccharide group O:65 with a long O antigen polysaccharide; Extracellular lipopolysaccharide group O:2 with a long O antigen polysaccharide; Extracellular lipopolysaccharide group O:11 with a very long O antigen polysaccharide; Periplasmic lipopolysaccharide group O:45 with a short O antigen polysaccharide; Periplasmic lipopolysaccharide group O:30 with a very long O antigen polysaccharide; Periplasmic lipopolysaccharide group O:28ab with a short O antigen polysaccharide; Extracellular lipopolysaccharide group O:53 with a short O antigen polysaccharide; Extracellular lipopolysaccharide group O:XX with a short O antigen polysaccharide; Extracellular lipopolysaccharide group O:58 with a very long O antigen polysaccharide; Periplasmic lipopolysaccharide group O:3 10 with a long O antigen polysaccharide; Periplasmic lipopolysaccharide group O:7 with a very long O antigen polysaccharide; Periplasmic lipopolysaccharide group O:6 14 with a short O antigen polysaccharide; Periplasmic lipopolysaccharide group O:1 3 19 with a short O antigen polysaccharide; 2',3'-Cyclic_AMP; 2',3'-Cyclic_CMP; 2',3'-Cyclic_GMP; 2,3-diaminopropionate; 2-Dehydro-3-deoxy-D-gluconate; Guanosine 3 phosphate; 3-hydroxycinnamic_acid; L-alanine-L-glutamate; Acetate; Adenosine; Adenosylcobalamin; D-Alanine; D-Alanyl-D-alanine; Arbutin_C12H16O7; L-Ascorbate; L-Asparagine; Calcium; N,N'-diacetylchitobiose; Co2+; Core oligosaccharide lipid A; Core oligosaccharide lipid A diphosphate; Cu+; Cyanate; Deoxyadenosine; DAMP_C10H12N5O6P; Decanoate_(n-C10:0); DCMP_C9H12N3O7P; Dopamine; D-Fructose_6-phosphate; Ferric_2,3-dihydroxybenzoylserine; Fe(III)hydoxamate,_unloaded; Formate; Fumarate; Fusidic_acid; Glycerophosphoglycerol; D-Galactose; Alpha-D-Galactose_1-phosphate; D-Galactarate; D-Galactonate; L-Galactonate; D-Glucosamine_6-phosphate; Glycine_betaine; GTP_C10H12N5O14P3; Hydrogen_peroxide; Hydrogen_sulfide; Hexanoate_(n-C6:0); Inosine; KDO(2)-lipid_IV(A); D-Lactate; L-Lactate; L-Lyxose; D-Malate; L-Malate; Maltotriose_C18H32O16; D-Mannose_6-phosphate; 2(alpha-D-Mannosyl)-D-glycerate; Methanol; L-methionine-R-sulfoxide; S-Methyl-L-methionine; Manganese; Sodium; NMN_C11H14N2O8P; Octanoate_(n-C8:0); Orotate_C5H3N2O4; Phosphate; (R)-Pantothenate; Phosphonate; Sulfur_dioxide; Sulfoacetate; L-tartrate; Thiocyanate; L-Tryptophan; Tetradecanoate_(n-C14:0); Tetracycline; Tyramine; L-Tyrosine; UDPgalactose; L-Valine; Xanthosine; L Arabinitol; Ergosterol_C28H44O; Fecosterol ester yeast specific; Glycolaldehyde; Glyoxylate; Peptide_C2H4NO2RC2H2NOR; Spermine_C10H30N4; L Sorbose; Deoxyribose_C5H10O4; 4-Hydroxyphenylacetate; Cis-Aconitate; Tricarballylate; Trithionate; L Cystine; 2-3-dihydroxybenzoylserine_trimer-Fe-III; Salmochelin-S2; Formamide; O-antigen-x20-core-oligosaccharide-lipid-A; Undecaprenyl diphosphate galactose-rhamnose-mannose-abequose; Ferrioxamine-G-fe; Ferrioxamine-G; D-Arabitol; Iron; KO-KDO-LIPID_A; Phenylacetic_acid; 3,4-Dihydroxy-trans-cinnamate; 3,4-Dihydroxybenzoate; 4-Hydroxybenzoate; Coniferol.

Boundary reactions, extracellular space, both ways: Bicarbonate; Carbonic_acid; Phenol phthiocerol dimycocerosate (Mtb); Phenol palmitic acid; Maltoheptaose; ATP_C10H12N5O13P3; 4-Hydroxy-benzyl_alcohol; Butanol; Chromate; Pentanoate; 10-formyltetrahydrofolate-[Glu](6); 25-Hydroxyvitamin_D3; D-3-Amino-isobutanoate; 4mtolbutamide_c; 4-Nitrophenyl_sulfate; Pentaglutamyl folate (THF); R total 3 position; Acetylcholine; VI3NeuAc-nLc6Cer; ADPribose_2'-phosphate; Arachidonic_acid; Alpha-Tocopherol; Alpha-Tocotrienol; (R)-3-Hydroxybutanoate; Bilirubin_beta-diglucuronide; Bilirubin_cytosol; CAMP_C10H11N5O6P; Chtn_c; Crtsl_c; Corticosterone; Chondroitin sulfate C (GalNAc6S-GlcA) proteoglycan; Chondroitin sulfate D (GlcNAc6S-GlcA2S) proteoglycan; 5'-Deoxyadenosine; Diacylglycerol (homo sapiens); Docosa-4,7,10,13,16-pentaenoic acid (n-6); Debrisoquine_c; 7,8-Dihydrofolate; Dmantipyrine_c; 2,6 dimethylheptanoyl carnitine; Hydroxylated_ebastine; Eicosatetranoic_acid; Estrone_3-sulfate; Folate; Ley_glycolipid; GD1c (homo sapiens); 5 L Glutamyl L alanine; Hyaluronan biosynthesis, precursor 1; 4,17 dihydroxy estradiol; Keratan sulfate I; Keratan sulfate II (core 2-linked); Leukotriene A4 cytosol; Leukotriene F4 cytosol; Gamma-linolenic_acid; Monoacylglycerol 2 (homo sapiens); Metanephrine; 3-mercaptolactate-cysteine_disulfide; Methylglyoxal; N-Acetyl-beta-D-glucosaminyl-1,2-alpha-D-mannosyl-1,3-(N-acetyl-beta-D-glucosaminyl-1,2-alpha-D-mannosyl-1,6)-(N-acetyl-beta-D-glucosaminyl-1,4)-beta-D-mannosyl-1,4-N-acetyl-beta-D-glucosaminyl-R; Nervonic_acid; 9-O-Acetylated GD3 (homo sapiens); 1-alkyl 2-acteylglycerol 3-phosphocholine (homo sapiens); Phosphatidylethanolamine (homo sapiens); Phosphatidylglycerol (homo sapiens); Phosphatidylserine (homo sapiens); Pentadecanoate C150; 9-cis-retinol; Retinoate; Retpalm [deleted 10/09/2005 06:18:49 PM] e; De-Fuc form of PA6; Sarcosine_C3H7NO2; Sphingosine_1-phosphate; Taurocholic acid; Tetracosapentaenoic acid, n-6; Timnodonic acid C20:5, n-3; Urate_C5H4N4O3; Vaccenic_acid; Vitamin D2; ergocalciferol; 7-alpha,25-Dihydroxycholesterol; Gamma-Tocopherol; Chondroitin sulfate C (GalNAc6S-GlcA) and D (GlcNAc6S-GlcA2S), precursor 1; Chondroitin sulfate E (GalNAc4,6diS-GlcA), precursor 3; Chondroitin sulfate E (GalNAc4,6diS-GlcA), free chain; Chondroitin sulfate E (GalNAc4,6diS-GlcA), degradation product 7; Chondroitin sulfate E (GalNAc4,6diS-GlcA) proteoglycan; Methanethiol_CH4S; Methane; Methylamine; Celluose (n=500 repeating units, beta-1,4 glc); Galactomannan(n=4 repeat units mannose, alpha-1,4 man); Glucomannan (n=6 repeat units, glc beta-1,4 man); Glucomannan (n=600 repeat units, glc beta-1,4 man); Beta-1,3/1,4-glucan (Barley, n=6, Glc beta1->3,4 Glc); Glycogen (n=1500 repeat units) (glc alpha 1,4/6 glc); Xylobiose; Alpha-L-Arabinan (3 subunits); Three disacharide linked murein units (tetrapeptide crosslinked tetrapeptide (A2pm->D-ala) & tetrapeptide corsslinked tetrapeptide (A2pm->D-ala)) (middle of chain); Two linked disacharide pentapeptide murein units (uncrosslinked, middle of chain); Two disacharide linked murein units, pentapeptide crosslinked tetrapeptide (A2pm->D-ala) (middle of chain); 5-Fluorouracil; N-Ethylglycine; Monoethylglycinexylidide; Phosphatidylethanolamine_(18:0/18:3(5Z,9Z,12Z)); Phosphatidylethanolamine_(18:1(9Z)/18:4(5Z,9Z,12Z,15Z)); Phosphatidylethanolamine_(18:2(9Z,12Z)/18:3(5Z,9Z,12Z)); Phosphatidylglycerol (1-(11Z)-octadecenoyl,2-hexadecanoyl, 18:1(11Z)/16:0); Phosphatidylglycerol (1-(9Z)-octadecenoyl,2-hexadecanoyl, 18:1(9Z)/16:0); Ala His; L Arginine phosphate; Arsenate_AsHO4; Chorismate; Djenkolate_C7H14N2O4S2; Ethanesulfonate_C2H5O3S; D Gluconate; Gly asp L; Gly pro L; Isethionate_C2H5O4S; Lipoate_C8H13O2S2; Met L ala L; Diphosphate; D-O-Phosphoserine; L-Normetanephrine; 12-Hydroperoxyeicosa-5,8,10,14-tetraenoate; 3-hydroxy butyryl carnitine; 3-Methyl-2-oxobutanoate; 4-Aminobutanal; 5-Oxoproline; Chenodeoxycholate; (5Z,9E,14Z)-(8xi,11R,12S)-11,12-epoxy-8-hydroxyicosa-5,9,14-trienoate; 3'-carboxy-alpha-chromanol; Gama-carboxyethyl-hydroxychroman; Spermidine monoaldehyde 2; Spermidine_dialdehyde; Beta-casomorphin; Apelin-13; Beta-casomorphin_(1-6); Apelin_(1-12); Kinetensin;_Ile-Ala-Arg-Arg-His-Pro-Tyr-Phe-Leu; Alpha-CEHC-glucuronide; N-acetyl-seryl-aspartate; ApoA1; Galactosylglycerol; Uroporphyrinogen_I(8-); Lepidimoide; Thromboxane-b2; Reverse-triiodthyronine; Ursodeoxycholate; Prostaglandin_A1(1-); Prostaglandin-b1; Prostaglandin-c2; Prostaglandin-f2beta.

Boundary reactions, extracellular space, both ways: S-Adenosyl-L-homocysteine; Arachidyl coenzyme A; Butyryl_carnitine; Tiglyl carnitine; (E)-2-methylbut-2-enoyl carnitin; CDP_C9H12N3O11P2; Diglyceride; Dihydroxyacetone_phosphate; (Gal)3 (Glc)1 (GlcNAc)2 (LFuc)3 (Cer)1; (Gal)4 (Glc)1 (GlcNAc)2 (LFuc)1 (Cer)1; GD1c; Beta glucan-glycocholate complex; Glycylglycine_C4H8N2O3; GT1a; Gums; Guar gum-deoxyxholic acid complex; Isovaleryl_carnitine; Leucylglycine; Lysophosphatidylcholine; Monoacylglycerol_2; 9-O-Acetylated_GD3; 9-O-Acetylated_GT3; Pantetheine_4'-phosphate; Pectin-deoxycholic acid complex; Pectin-glycocholate_complex; Psyllium-taurodeoxycholic acid complex; Pantetheine; S-Sulfo-L-cysteine; Triglyceride; Cholesterol_ester; 3 methylbutanoic acid; Phenylethyl_alcohol; Sulphoquinovose; Pseudouridine; Photon_(400nm-420nm); Photon_(600nm-620nm); Excited_phycocyanin; Photosystem I excited chlorophyll A, Qy band (long wavelength); O-antigen bound to core oligosaccharide lipid A (Synechococcus elongatus 7942); PSII reaction center P680, excited; Damaged PSII D1 protein; Kinetensin_1-3; Galactocerebroside (homo sapiens); CDPethanolamine_C11H19N4O11P2; 3-Hydroxy_Tetradecenoyl-7-Carnitine; 3-Hydroxy Trans5,8Tetradecadienoyl Carnitine; Hexadecanedioic Acid Mono-L-Carnitine Ester; 3-Hydroxyoctadecadienoylcarnitine; 3-Hydroxyoctadecanoyl_Carnitine; L Kynurenine; Ethanolamine phosphate; Phosphocreatine; 1-Oleoylglycerophosphocholine (Delta 9); 1-Palmitoleoylglycerophosphocholine (Delta 9); 1-Stearoylglycerophosphocholine; 2-Linoleoylglycerophosphoethanolamine; 1-Vaccenoyl-Cholesterol, Cholesterol-Ester (18:1, Delta 11); 1-Octadeca-Trienoylglycerophosphocholine, Sn1-Lpc (18:3, Delta 6, 9, 12); 1-Nonadecanoylglycerophosphocholine, Sn1-Lpc (19:0); 1-Docosapentenoylglycerophosphocholine (Delta 4, 7, 10, 13, 16), Sn1-Lpc (22:5)-W6; 1-Docosahexenoylglycerophosphocholine (Delta 4, 7, 10, 13, 16, 19), Sn1-Lpc (22:6); 1-Arachidonoyl-Sn-Glycero-3-Phosphoethanolamine; 1-Hexadecenoylglycerophosphoethanolamine (C16:1 Pe, Delta 9); 1-Pentadecanoylglycerophosphoethanolamine (C15:0 Pe); 1-Dihomo-Linolenoylglycerophosphocholine (20:3, Delta 8, 11, 14), Lysopc A C20:3; 1-Docosahexaenoylglycerophosphocholine; 1-Oleoylglycerol; Elaidic_carnitine; Linoleyl_carnitine; 15-Keto-Prostaglandin_F2A; Acetyl-Threonine; Lipoxin_A4(1-); 6-oxo-prostaglandin_F1alpha; 8-dehydrocholesterol;_3beta-Cholesta-5,8-dien-3-ol; Cis,Cis-11,14-Eicosadienoic_Acid; 5,12,20-TriHETE; Leukotriene_B5; Cortsn_r; Dihomo-Gamma-Linolenoyl_Ethanolamide; Docosatetraenoyl Ethanolamide (22:4, Delta 7, 10, 13, 16); Hexadecanediocacid; W-carboxy leukotriene B4; N-(omega)-Hydroxyarginine; Sm (D18:1/15:0), Sphingomyelin; Sm (D18:1/17:0), Sphingomyelin; Sm (D18:1/18:1), Sphingomyelin; Sm (D18:0/24:0), Sphingomyelin; Sm (D18:0/25:0), Sphingomyelin; Suberic_acid; Thromboxane B2 cytosol; 1-Linoleoyl-Cholesterol, Cholesterol-Ester (18:2, Delta 9, 12); Phenylacetylglycine; Phenylacetylglycine; P-Cresol_Sulfate; Tetrahydrobiopterin; Alanyl-Arginyl-Glycine; Alanyl-Histidyl-Alanine; Arginyl-Alanine-Phenylalanine; Arginyl-Cystinyl-Glycine; Arginyl-Cystinyl-Serine; Arginyl-Glycyl-Glycine; Arginyl-Histidyl-Threonine; Arginyl-Prolyl-Methionine; Arginyl-Valyl-Tryptophan; Asparaginyl-Cysteinyl-Cysteine; Asparaginyl-Tyrosyl-Threonine; Aspartyl-Glutamyl-Tryptophan; Aspartyl-Methionyl-Aspartate; Cystyl-Aspartyl-Phenylalanine; Glutaminyl-Histidyl-Histidine; Glutaminyl-Histidyl-Lysine; Glutaminyl-Arginyl-Leucine; Glutaminyl-Asparaginyl-Leucine; Glutamyl-Glutamate; Glycyl-Lysyl-Phenylalanine; Glycyl-Tyrosyl-Lysine; Glycyl-Valyl-Histidine; Histidyl-Aspartate; Histidyl-Lysyl-Lysine; Isolecyl-Glutaminyl-Glutamate; Isolecyl-Tryptophanyl-Tyrosine; Leucyl-Alanyl-Arginine; Leucyl-Tryptophan; Methionyl-Asparaginyl-Tyrosine; Methionyl-Methionyl-Isoleucine; Phenylalanyl-Leucine; Phenylalanyl-Leucyl-Aspartate; Phenylalanyl-Phenylalanine; Phenylalanyl-Threonyl-Lysine; Phenylalanyl-Tryptophanyl-Leucine; Phenylalanyl-Tyrosinyl-Lysine; Prolyl-Phenylalanine; Prolyl-Prolyl-Proline; Seryl-Arginyl-Alanine; Threonyl-Asparaginyl-Tyrosine; Tryptophanyl-Alanyl-Proline; Tryptophanyl-Glutaminyl-Glutamine; Tryptophanyl-Glutamyl-Glycine; Tryptophanyl-Glutamyl-Tyrosine; Tryptophanyl-Isoleucyl-Lysine; Tryptophanyl-Lysine; Tryptophanyl-Tyrosyl-Tyrosine; Tyrosyl-Alanine; Tyrosyl-Alaninyl-Phenylalanine; Tyrosyl-Cysteinyl-Glycine; Tyrosyl-Cysteinyl-Threonine; Tyrosyl-Leucyl-Arginine; Tyrosyl-Tryptophanyl-Phenylalanine; Tyrosyl-Valyl-Methionine; Valyl-Valine; Tryptophanyl-Glycyl-Aspartate.

Boundary reactions, extracellular space, both ways: Homovanillate; Core4_g; Core5_g; Core8_g; DsT antigen g; De-Fuc form of PA6 (w/o peptide linkage); F1alpha; Lipoamide_C8H15NOS2; 3-4-Dihydroxyphenylacetate; 3-methylcrotonoylglycine; Isovalerylglycine; Propionyl-Glycine; Mevalonate-Lactone; Tiglyl_Glycine; Glutaconate; 3-Hydoxy-Suberic_Acid; Hexanoyl-Glycine; 7Z,10Z-Hexadecadienoic_Acid; (Z,Z,Z)-7,10,13-Hexadecatrienoic_Acid; 3alpha-Hydroxy-5beta-androstan-17-one; 5alpha-androstane-3alpha,17beta-diol; Pregnenolone_sulfate; 17Alpha-Hydroxypregnenolone_Sulfate; N8-Acetylspermidine; 5,10-Methylenetetrahydrofolate; 1 3 Diaminopropane; N1-Acetylspermidine; 5-hydroxytryptophol; 5-methoxytryptophol; Succinic_semialdehyde; Dehydroepiandrosterone; Estrone_cytosol; 24-Hydroxycholesterol; 25-Hydroxycholesterol; Desmosterol;_3beta-cholesta-5,24-dien-3-ol; 3,5-Diiodo-L-tyrosine; Intermediate Density Lipoprotein; 2,5-dihydroxybenzoate; 6hoxmelatn_c; 12,13-hydroxyoctadec-9(Z)-enoate; 9,10-hydroxyoctadec-12(Z)-enoate; D-Fructose_1,6-bisphosphate; 5-Amino-2-oxopentanoate; D-Arginine; 5-S-Cysteinylglycine_Dopa; 5-S-Cysteinyldopamine; 1,2-dehydrosalsolinol; GD3 (homo sapiens); Ganglioside GM2 (homo sapiens); 3,4-Dihydroxyphenylethanol; Tags-Chylomicron-Pool; 1,2-Diacylglycerol-Chylomicron-Pool; 11Z,14Z-Eicosadienoic_Acid; 11Z,14Z,17Z-Eicosatrienoic_Acid; 13Z,16Z-Docosadienoic_Acid; 7Z-Hexadecenoic_Acid; 5Z,8Z,11Z-Eicosatrienoic_Acid; Tricosanoic_Acid; Nefa-Blood-Pool-Out; Heptylic_Acid; (Gal)1 (GalNAc)1 (GlcNAc)1 (Ser/Thr)1; M01870_e; Maltoheptaose; Maltohexaose; Itaconate_C5H4O4; Glycodeoxycholic_Acid; M3Gacpail Prot Heparan Sulfate; 3-dehydro-Deoxycholate; 7-Dehydrochenodeoxycholic acid; 7oxo-3alpha-hydroxy-5beta-cholan-24-oic acid; Deoxycholic acid-3glucuronide, CDA-3G; Glycoursodeoxycholic acid 3-sulfate; Isochenodeoxycholic acid; 3beta,7alpha,12alpha-Trihydroxy-5beta-cholanic acid; Lithocholic acid 3-sulfate; Taurocholic acid 3-sulfate; Ursocholic acid; 3alpha,7beta,12alpha-Trihydroxy-5beta-cholan-24-oic acid; 3alpha,7beta,12alpha-Trihydroxy-5beta-cholanic acid; 7beta-Hydroxyisocholic acid; 7-Epicholic acid; 1-hydroxy_S-ibuprofen-glucuronide; 1'-OH-midazolam; 2-hydroxy-atorvastatin-acyl-glucuronide; 2-hydroxy_S-ibuprofen-glucuronide; 31-DMT or M-II, 31-O-desmethyl tacrolimus; 3',5'-dihydrodiol-simvastatin-lactone_form; 3'-hydroxy-simvastatin-acid_form; 4-hydroxy-atorvastatin-lactone / para-hydroxy-atorvastatin lactone; 5-hydroxy-fluvastatin-glucuronide; 6-epipravastatin; 6'-exomethylene-lovastatin lactone form; 6-hydroxy-fluvastatin-glucuronide; AM9_(cyclosporine); Atorvastatin-acid; Atorvastatin-lactone; Cerivastatin-M23; Cerivastatin-M24; 31-O-Desmethyl,19-Hydroxy,37,_39-Epoxy-tacrolimus; Glucuronide-conjugate of 3-methoxy-acetaminophen; Glucuronide-thiomethyl-acetaminophen_conjugate; Losartan-N2-glucuronide / Losartan-M7; Nifedipine; Hydroxy metabolite of nifedipine; Oxypurinol; Pitavastatin; Pravastatin; Simvastatin dihydroxy acid form; Sulphate-conjugate of thiomethyl-acetaminophen; Tacrolimus; Threo-isomer of fluvastain; Triol metabolite of pravastatin; Thiomethyl-sulphoxide-acetaminophen-glucuronide; Thiomethyl-sulphoxide-acetaminophen-sulphate; 12-methyl-tridecanoyl-ACP; 13-methyl-tetra-decanoyl-ACP; 15-methyl-hexa-decanoyl-ACP; 16-methyl-hexa-decanoyl-ACP; Ala-His; L-cystine; Gly-Gln; Glycine-glycine-glutamine_tripeptide; Hemoglobin; Iron bound extracellular staphyloferrin A; Proline-histidine-glutamine_tripeptide; Staphyloferrin_B; Xenosiderophore; Alpha,alpha'-Trehalose_6-phosphate; Alpha-Methyl-D-glucoside; 2 3 2'3' Tetrakis beta hydroxymyristoyl D glucosaminyl 1 6 beta D glucosamine 1 4' bisphosphate; 1' 4' bisphosphoethanolamin lipidIVa; Hemoglobin; B-D-glucose_c; (R)-mevalonate; L-fuculose; 4,5-dihydroxy-2,3-pentanedione; Dethiobiotin; 5-aminopentanoate; Isovalerate; Tagatose; 1 Acyl sn glycerol octadecanoate; 1 Acyl sn glycerol nC182d9d12; 6-Hydroxynicotinate; 3 Hydroxy 6acetylthiohexanoic acid; 3 hydroxydecanoic acid; 3 hydroxynonanoic acid; 3 Hydroxyphenylbutanoic acid; 3 Hydroxy 10 phenyldecanoic acid; 3 Hydroxy 7 phenylheptanoic acid; 3 Hydroxy 5 phenylpentanoic acic; 3 Hydroxypentanoic acid; L_alaninyltryptophan; Alginate 3 units of acetylated D mannuronate and 2 units ofL guluronate; D_Asparagine; Chromite; 1 4 Diguanidinobutane.